# Cardiolipin Biosynthesis CL(13:0/13:0/20:0/i-24:0) (SMP0665711)

Organism: Rattus norvegicus
Category: Metabolite Pathway / Metabolic
Propagated by homology from SMP0225207

## Summary
Cardiolipin (CL) is an important component of the inner mitochondrial membrane where it constitutes about 20% of the total lipid composition. It is essential for the optimal function of numerous enzymes that are involved in mitochondrial energy metabolism (Wikipedia). Cardiolipin biosynthesis occurs mainly in the mitochondria, but there also exists an alternative synthesis route for CDP-diacylglycerol that takes place in the endoplasmic reticulum. This second route may supplement this pathway. All membrane-localized enzymes are coloured dark green in the image. First, dihydroxyacetone phosphate (or glycerone phosphate) from glycolysis is used by the cytosolic enzyme glycerol-3-phosphate dehydrogenase [NAD(+)] to synthesize sn-glycerol 3-phosphate. Second, the mitochondrial outer membrane enzyme glycerol-3-phosphate acyltransferase esterifies an acyl-group to the sn-1 position of sn-glycerol 3-phosphate to form 1-acyl-sn-glycerol 3-phosphate (lysophosphatidic acid or LPA). Third, the enzyme 1-acyl-sn-glycerol-3-phosphate acyltransferase converts LPA into phosphatidic acid (PA or 1,2-diacyl-sn-glycerol 3-phosphate) by esterifying an acyl-group to the sn-2 position of the glycerol backbone. PA is then transferred to the inner mitochondrial membrane to continue cardiolipin synthesis. Fourth, magnesium-dependent phosphatidate cytidylyltransferase catalyzes the conversion of PA into CDP-diacylglycerol. Fifth, CDP-diacylglycerol--glycerol-3-phosphate 3-phosphatidyltransferase synthesizes phosphatidylglycerophosphate (PGP). Sixth, phosphatidylglycerophosphatase and protein-tyrosine phosphatase dephosphorylates PGP to form phosphatidylglycerol (PG). Last, cardiolipin synthase catalyzes the synthesis of cardiolipin by transferring a phosphatidyl group from a second CDP-diacylglycerol to PG. It requires a divalent metal cation cofactor.

## References
PMID 15057822, PMID 22673903, PMID 15489334, PMID 15632090